lactis_Fisetin (AndrasHartmann/OptPipe): Carbohydrate Metabolism
Organism: Lactococcus lactis
3 reactions and 3 genes.

reaction | equation | compartment | EC | gene rule | PMID
2 dehydro 3 deoxy phosphogluconate aldolase | 2 Dehydro 3 deoxy D gluconate 6 phosphate => Glyceraldehyde 3 phosphate + Pyruvate | cytoplasm | 4.1.2.14, 4.1.2.55 | llmg_0864 | -
D mannonate hydrolyase | D_Mannonate => 2 Dehydro 3 deoxy D gluconate + H2O | cytoplasm | 4.2.1.8 | llmg_0859 | -
dTDP 4 dehydrorhamnose reductase | dTDP 6 deoxy L mannose + Nicotinamide adenine dinucleotide phosphate <=> dTDP 4 dehydro 6 deoxy L mannose + H + Nicotinamide adenine dinucleotide phosphate reduced | cytoplasm | 1.1.1.133 | llmg_0210 | -